Pathway: Biosynthesis of amino acids - Sanguibacter keddieii
KEGG pathway ske01230
Organism: Sanguibacter keddieii (Prokaryotes > Bacteria > Actinomycetota > Sanguibacter)
The steps and any description are KEGG's general ones. This genome's genes are matched to them by orthology.
Class: Pathway map

Valine/isoleucine biosynthesis, pyruvate => valine / 2-oxobutanoate => isoleucine (module M00019, complete in this genome)
(1) Pyruvate => (S)-2-Acetolactate. (S)-2-Acetolactate + CO2 <=> 2 Pyruvate (R00226, EC 2.2.1.6). Catalysed by acetolactate synthase I/II/III large subunit: Sked_10680; acetolactate synthase I/III small subunit: Sked_10690.
(2) (S)-2-Acetolactate <=> 3-Hydroxy-3-methyl-2-oxobutanoic acid (R05071, EC 1.1.1.86). Catalysed by ketol-acid reductoisomerase: Sked_10700.
(3) 3-Hydroxy-3-methyl-2-oxobutanoic acid => (R)-2,3-Dihydroxy-3-methylbutanoate. (R)-2,3-Dihydroxy-3-methylbutanoate + NADP+ <=> 3-Hydroxy-3-methyl-2-oxobutanoic acid + NADPH + H+ (R04440, EC 1.1.1.86). Catalysed by ketol-acid reductoisomerase: Sked_10700.
Alternative to steps 2-3: (S)-2-Acetolactate => (R)-2,3-Dihydroxy-3-methylbutanoate. (R)-2,3-Dihydroxy-3-methylbutanoate + NADP+ <=> (S)-2-Acetolactate + NADPH + H+ (R04439, EC 1.1.1.86). Catalysed by ketol-acid reductoisomerase: Sked_10700.
(4) (R)-2,3-Dihydroxy-3-methylbutanoate => 3-Methyl-2-oxobutanoic acid. (R)-2,3-Dihydroxy-3-methylbutanoate <=> 3-Methyl-2-oxobutanoic acid + H2O (R04441, EC 4.2.1.9). Catalysed by dihydroxy-acid dehydratase: Sked_10650.
(5) 3-Methyl-2-oxobutanoic acid <=> L-Valine. L-Valine + 2-Oxoglutarate <=> 3-Methyl-2-oxobutanoic acid + L-Glutamate (R01214, EC 2.6.1.42). Catalysed by branched-chain amino acid aminotransferase: Sked_10790, Sked_16800.
(6) New starting compound: 2-Oxobutanoate => (S)-2-Aceto-2-hydroxybutanoate. Pyruvate + 2-Oxobutanoate <=> (S)-2-Aceto-2-hydroxybutanoate + CO2 (R08648, EC 2.2.1.6). Catalysed by acetolactate synthase I/II/III large subunit: Sked_10680; acetolactate synthase I/III small subunit: Sked_10690.
(7) (S)-2-Aceto-2-hydroxybutanoate <=> (R)-3-Hydroxy-3-methyl-2-oxopentanoate (R05069, EC 1.1.1.86). Catalysed by ketol-acid reductoisomerase: Sked_10700.
(8) (R)-3-Hydroxy-3-methyl-2-oxopentanoate => (R)-2,3-Dihydroxy-3-methylpentanoate. (R)-2,3-Dihydroxy-3-methylpentanoate + NADP+ <=> (R)-3-Hydroxy-3-methyl-2-oxopentanoate + NADPH + H+ (R05068, EC 1.1.1.86). Catalysed by ketol-acid reductoisomerase: Sked_10700.
(9) (R)-2,3-Dihydroxy-3-methylpentanoate => (S)-3-Methyl-2-oxopentanoic acid. (R)-2,3-Dihydroxy-3-methylpentanoate <=> (S)-3-Methyl-2-oxopentanoic acid + H2O (R05070, EC 4.2.1.9). Catalysed by dihydroxy-acid dehydratase: Sked_10650.
(10) (S)-3-Methyl-2-oxopentanoic acid <=> L-Isoleucine. L-Isoleucine + 2-Oxoglutarate <=> (S)-3-Methyl-2-oxopentanoic acid + L-Glutamate (R02199, EC 2.6.1.42). Catalysed by branched-chain amino acid aminotransferase: Sked_10790, Sked_16800.

Lysine biosynthesis, succinyl-DAP pathway, aspartate => lysine (module M00016, complete in this genome)
(1) L-Aspartate => 4-Phospho-L-aspartate. ATP + L-Aspartate <=> ADP + 4-Phospho-L-aspartate (R00480, EC 2.7.2.4). Catalysed by aspartate kinase: Sked_04740.
(2) 4-Phospho-L-aspartate => L-Aspartate 4-semialdehyde. L-Aspartate 4-semialdehyde + Orthophosphate + NADP+ <=> 4-Phospho-L-aspartate + NADPH + H+ (R02291, EC 1.2.1.11). Catalysed by aspartate-semialdehyde dehydrogenase: Sked_04750.
(3) L-Aspartate 4-semialdehyde => (2S,4S)-4-Hydroxy-2,3,4,5-tetrahydrodipicolinate. L-Aspartate 4-semialdehyde + Pyruvate <=> (2S,4S)-4-Hydroxy-2,3,4,5-tetrahydrodipicolinate + H2O (R10147, EC 4.3.3.7). Catalysed by 4-hydroxy-tetrahydrodipicolinate synthase: Sked_21260, Sked_23290.
(4) (2S,4S)-4-Hydroxy-2,3,4,5-tetrahydrodipicolinate => 2,3,4,5-Tetrahydrodipicolinate. 2,3,4,5-Tetrahydrodipicolinate + NAD+ + H2O <=> (2S,4S)-4-Hydroxy-2,3,4,5-tetrahydrodipicolinate + NADH + H+ (R04198, EC 1.17.1.8). Catalysed by 4-hydroxy-tetrahydrodipicolinate reductase: Sked_23350. Alternatively: 2,3,4,5-Tetrahydrodipicolinate + NADP+ + H2O <=> (2S,4S)-4-Hydroxy-2,3,4,5-tetrahydrodipicolinate + NADPH + H+ (R04199, EC 1.17.1.8). Catalysed by 4-hydroxy-tetrahydrodipicolinate reductase: Sked_23350.
(5) 2,3,4,5-Tetrahydrodipicolinate => N-Succinyl-2-L-amino-6-oxoheptanedioate. Succinyl-CoA + 2,3,4,5-Tetrahydrodipicolinate + H2O <=> CoA + N-Succinyl-2-L-amino-6-oxoheptanedioate (R04365, EC 2.3.1.117). Catalysed by 2,3,4,5-tetrahydropyridine-2,6-dicarboxylate N-succinyltransferase: Sked_25970.
(6) N-Succinyl-2-L-amino-6-oxoheptanedioate => N-Succinyl-LL-2,6-diaminoheptanedioate. N-Succinyl-LL-2,6-diaminoheptanedioate + 2-Oxoglutarate <=> N-Succinyl-2-L-amino-6-oxoheptanedioate + L-Glutamate (R04475, EC 2.6.1.17). Catalysed by acetylornithine/N-succinyldiaminopimelate aminotransferase: Sked_22300; N-succinyldiaminopimelate aminotransferase: Sked_13700.
(7) N-Succinyl-LL-2,6-diaminoheptanedioate => LL-2,6-Diaminoheptanedioate. N-Succinyl-LL-2,6-diaminoheptanedioate + H2O <=> Succinate + LL-2,6-Diaminoheptanedioate (R02734, EC 3.5.1.18). Catalysed by succinyl-diaminopimelate desuccinylase: Sked_25960.
(8) LL-2,6-Diaminoheptanedioate <=> meso-2,6-Diaminoheptanedioate (R02735, EC 5.1.1.7). Catalysed by diaminopimelate epimerase: Sked_23090.
(9) meso-2,6-Diaminoheptanedioate => L-Lysine. meso-2,6-Diaminoheptanedioate <=> L-Lysine + CO2 (R00451, EC 4.1.1.20). Catalysed by diaminopimelate decarboxylase: Sked_09810.

Histidine biosynthesis, PRPP => histidine (module M00026, complete in this genome)
(1) 5-Phospho-alpha-D-ribose 1-diphosphate => 1-(5-Phospho-D-ribosyl)-ATP. 1-(5-Phospho-D-ribosyl)-ATP + Diphosphate <=> ATP + 5-Phospho-alpha-D-ribose 1-diphosphate (R01071, EC 2.4.2.17). Catalysed by ATP phosphoribosyltransferase: Sked_18190.
(2) 1-(5-Phospho-D-ribosyl)-ATP => Phosphoribosyl-AMP. 1-(5-Phospho-D-ribosyl)-ATP + H2O <=> Phosphoribosyl-AMP + Diphosphate (R04035, EC 3.6.1.31). Catalysed by phosphoribosyl-ATP pyrophosphohydrolase: Sked_18180.
(3) Phosphoribosyl-AMP => 5-(5-Phospho-D-ribosylaminoformimino)-1-(5-phosphoribosyl)-imidazole-4-carboxamide. Phosphoribosyl-AMP + H2O <=> 5-(5-Phospho-D-ribosylaminoformimino)-1-(5-phosphoribosyl)-imidazole-4-carboxamide (R04037, EC 3.5.4.19). Catalysed by phosphoribosyl-AMP cyclohydrolase: Sked_20790.
(4) 5-(5-Phospho-D-ribosylaminoformimino)-1-(5-phosphoribosyl)-imidazole-4-carboxamide <=> N-(5'-Phospho-D-1'-ribulosylformimino)-5-amino-1-(5''-phospho-D-ribosyl)-4-imidazolecarboxamide (R04640, EC 5.3.1.16). Catalysed by phosphoribosyl isomerase A: Sked_22510.
(5) N-(5'-Phospho-D-1'-ribulosylformimino)-5-amino-1-(5''-phospho-D-ribosyl)-4-imidazolecarboxamide => D-erythro-1-(Imidazol-4-yl)glycerol 3-phosphate. N-(5'-Phospho-D-1'-ribulosylformimino)-5-amino-1-(5''-phospho-D-ribosyl)-4-imidazolecarboxamide + L-Glutamine <=> D-erythro-1-(Imidazol-4-yl)glycerol 3-phosphate + 1-(5'-Phosphoribosyl)-5-amino-4-imidazolecarboxamide + L-Glutamate (R04558, EC 4.3.2.10). Catalysed by imidazole glycerol-phosphate synthase subunit HisF: Sked_20830; imidazole glycerol-phosphate synthase subunit HisH: Sked_22520.
(6) D-erythro-1-(Imidazol-4-yl)glycerol 3-phosphate => 3-(Imidazol-4-yl)-2-oxopropyl phosphate. D-erythro-1-(Imidazol-4-yl)glycerol 3-phosphate <=> 3-(Imidazol-4-yl)-2-oxopropyl phosphate + H2O (R03457, EC 4.2.1.19). Catalysed by imidazoleglycerol-phosphate dehydratase: Sked_22540.
(7) 3-(Imidazol-4-yl)-2-oxopropyl phosphate => L-Histidinol phosphate. L-Histidinol phosphate + 2-Oxoglutarate <=> 3-(Imidazol-4-yl)-2-oxopropyl phosphate + L-Glutamate (R03243, EC 2.6.1.9). Catalysed by histidinol-phosphate aminotransferase: Sked_22550, Sked_35930.
(8) L-Histidinol phosphate => L-Histidinol. L-Histidinol phosphate + H2O <=> L-Histidinol + Orthophosphate (R03013, EC 3.1.3.15). Catalysed by histidinol-phosphatase: Sked_09450.
(9) L-Histidinol => L-Histidinal. L-Histidinol + NAD+ <=> L-Histidinal + NADH + H+ (R03012, EC 1.1.1.23). Catalysed by histidinol dehydrogenase: Sked_22650.
(10) L-Histidinal => L-Histidine. L-Histidinal + H2O + NAD+ <=> L-Histidine + NADH + H+ (R01163, EC 1.1.1.23). Catalysed by histidinol dehydrogenase: Sked_22650.

Glycolysis, core module involving three-carbon compounds (module M00002, complete in this genome)
(1) Glycerone phosphate <=> D-Glyceraldehyde 3-phosphate. D-Glyceraldehyde 3-phosphate <=> Glycerone phosphate (R01015, EC 5.3.1.1). Catalysed by triosephosphate isomerase (TIM): Sked_20010.
(2) D-Glyceraldehyde 3-phosphate <=> 3-Phospho-D-glyceroyl phosphate. D-Glyceraldehyde 3-phosphate + Orthophosphate + NAD+ <=> 3-Phospho-D-glyceroyl phosphate + NADH + H+ (R01061, EC 1.2.1.12). Catalysed by glyceraldehyde 3-phosphate dehydrogenase (phosphorylating): Sked_20030.
(3) 3-Phospho-D-glyceroyl phosphate <=> 3-Phospho-D-glycerate. ATP + 3-Phospho-D-glycerate <=> ADP + 3-Phospho-D-glyceroyl phosphate (R01512, EC 2.7.2.3). Catalysed by phosphoglycerate kinase: Sked_20020.
(4) 3-Phospho-D-glycerate <=> 2-Phospho-D-glycerate. 2-Phospho-D-glycerate <=> 3-Phospho-D-glycerate (R01518, EC 5.4.2.11). Catalysed by 2,3-bisphosphoglycerate-dependent phosphoglycerate mutase: Sked_31910.
(5) 2-Phospho-D-glycerate <=> Phosphoenolpyruvate. 2-Phospho-D-glycerate <=> Phosphoenolpyruvate + H2O (R00658, EC 4.2.1.11). Catalysed by enolase 1/2/3: Sked_07850.
(6) Phosphoenolpyruvate => Pyruvate. ATP + Pyruvate <=> ADP + Phosphoenolpyruvate (R00200, EC 2.7.1.40). Catalysed by pyruvate kinase: Sked_20690.

Threonine biosynthesis, aspartate => homoserine => threonine (module M00018, complete in this genome)
(1) L-Aspartate => 4-Phospho-L-aspartate. Reaction R00480 (Sked_04740), as in step 1 of module M00016.
(2) 4-Phospho-L-aspartate => L-Aspartate 4-semialdehyde. Reaction R02291 (Sked_04750), as in step 2 of module M00016.
(3) L-Aspartate 4-semialdehyde => L-Homoserine. L-Homoserine + NAD+ <=> L-Aspartate 4-semialdehyde + NADH + H+ (R01773, EC 1.1.1.3). Catalysed by homoserine dehydrogenase: Sked_09870. Alternatively: L-Homoserine + NADP+ <=> L-Aspartate 4-semialdehyde + NADPH + H+ (R01775, EC 1.1.1.3). Catalysed by homoserine dehydrogenase: Sked_09870.
(4) L-Homoserine => O-Phospho-L-homoserine. ATP + L-Homoserine <=> ADP + O-Phospho-L-homoserine (R01771, EC 2.7.1.39). Catalysed by homoserine kinase: Sked_09890.
(5) O-Phospho-L-homoserine => L-Threonine. O-Phospho-L-homoserine + H2O <=> L-Threonine + Orthophosphate (R01466, EC 4.2.3.1). Catalysed by threonine synthase: Sked_09880.

Ornithine biosynthesis, glutamate => ornithine (module M00028, complete in this genome)
(1) L-Glutamate => N-Acetyl-L-glutamate. Acetyl-CoA + L-Glutamate <=> CoA + N-Acetyl-L-glutamate (R00259, EC 2.3.1.1). Catalysed by amino-acid N-acetyltransferase: Sked_06840; glutamate N-acetyltransferase / amino-acid N-acetyltransferase: Sked_22320.
(2) N-Acetyl-L-glutamate => N-Acetyl-L-glutamate 5-phosphate. ATP + N-Acetyl-L-glutamate <=> ADP + N-Acetyl-L-glutamate 5-phosphate (R02649, EC 2.7.2.8). Catalysed by acetylglutamate kinase: Sked_22310.
(3) N-Acetyl-L-glutamate 5-phosphate => N-Acetyl-L-glutamate 5-semialdehyde. N-Acetyl-L-glutamate 5-semialdehyde + Orthophosphate + NADP+ <=> N-Acetyl-L-glutamate 5-phosphate + NADPH + H+ (R03443, EC 1.2.1.38). Catalysed by N-acetyl-gamma-glutamyl-phosphate reductase: Sked_22330.
(4) N-Acetyl-L-glutamate 5-semialdehyde => N-Acetylornithine. N-Acetylornithine + 2-Oxoglutarate <=> N-Acetyl-L-glutamate 5-semialdehyde + L-Glutamate (R02283, EC 2.6.1.11). Catalysed by acetylornithine/N-succinyldiaminopimelate aminotransferase: Sked_22300.
(5) N-Acetylornithine => L-Ornithine. N-Acetylornithine + L-Glutamate <=> L-Ornithine + N-Acetyl-L-glutamate (R02282, EC 2.3.1.35). Catalysed by glutamate N-acetyltransferase / amino-acid N-acetyltransferase: Sked_22320.

Pentose phosphate pathway, non-oxidative phase, fructose-6P => ribose-5P (module M00007, complete in this genome)
(1) D-Fructose 6-phosphate + D-Glyceraldehyde 3-phosphate <=> D-Erythrose 4-phosphate + D-Xylulose 5-phosphate (R01067, EC 2.2.1.1). Catalysed by transketolase: Sked_19940.
(2) D-Erythrose 4-phosphate + D-Fructose 6-phosphate <=> Sedoheptulose 7-phosphate + D-Glyceraldehyde 3-phosphate. Sedoheptulose 7-phosphate + D-Glyceraldehyde 3-phosphate <=> D-Erythrose 4-phosphate + D-Fructose 6-phosphate (R08575, EC 2.2.1.2). Catalysed by transaldolase: Sked_19950.
(3) Sedoheptulose 7-phosphate + D-Glyceraldehyde 3-phosphate <=> D-Ribose 5-phosphate + D-Xylulose 5-phosphate (R01641, EC 2.2.1.1). Catalysed by transketolase: Sked_19940.
(4) D-Xylulose 5-phosphate <=> D-Ribulose 5-phosphate. D-Ribulose 5-phosphate <=> D-Xylulose 5-phosphate (R01529, EC 5.1.3.1). Catalysed by ribulose-phosphate 3-epimerase: Sked_18110.
(5) D-Ribulose 5-phosphate <=> D-Ribose 5-phosphate. D-Ribose 5-phosphate <=> D-Ribulose 5-phosphate (R01056, EC 5.3.1.6). Catalysed by ribose 5-phosphate isomerase B: Sked_24510.

Serine biosynthesis, glycerate-3P => serine (module M00020, complete in this genome)
(1) 3-Phospho-D-glycerate <=> 3-Phosphonooxypyruvate. 3-Phospho-D-glycerate + NAD+ <=> 3-Phosphonooxypyruvate + NADH + H+ (R01513, EC 1.1.1.95). Catalysed by D-3-phosphoglycerate dehydrogenase / 2-oxoglutarate reductase: Sked_22990.
(2) 3-Phosphonooxypyruvate <=> O-Phospho-L-serine. O-Phospho-L-serine + 2-Oxoglutarate <=> 3-Phosphonooxypyruvate + L-Glutamate (R04173, EC 2.6.1.52). Catalysed by phosphoserine aminotransferase: Sked_30790.
(3) O-Phospho-L-serine => L-Serine. O-Phospho-L-serine + H2O <=> L-Serine + Orthophosphate (R00582, EC 3.1.3.3). Catalysed by phosphoserine phosphatase: Sked_21750.

Citrate cycle, first carbon oxidation, oxaloacetate => 2-oxoglutarate (module M00010, complete in this genome)
(1) Oxaloacetate + Acetyl-CoA => Citrate. Citrate + CoA <=> Acetyl-CoA + H2O + Oxaloacetate (R00351, EC 2.3.3.1). Catalysed by citrate synthase: Sked_25990.
(2) Citrate => Isocitrate. Citrate <=> cis-Aconitate + H2O (R01325, EC 4.2.1.3). Catalysed by aconitate hydratase: Sked_16250. Then: Isocitrate <=> cis-Aconitate + H2O (R01900, EC 4.2.1.3). Catalysed by aconitate hydratase: Sked_16250. Alternatively: Citrate <=> Isocitrate (R01324, EC 4.2.1.3). Catalysed by aconitate hydratase: Sked_16250.
(3) Isocitrate => 2-Oxoglutarate. Isocitrate + NADP+ <=> Oxalosuccinate + NADPH + H+ (R01899, EC 1.1.1.42). Catalysed by isocitrate dehydrogenase: Sked_37720. Then: Oxalosuccinate <=> 2-Oxoglutarate + CO2 (R00268, EC 1.1.1.42). Catalysed by isocitrate dehydrogenase: Sked_37720. Alternatively: Isocitrate + NADP+ <=> 2-Oxoglutarate + CO2 + NADPH + H+ (R00267, EC 1.1.1.42). Catalysed by isocitrate dehydrogenase: Sked_37720.

Proline biosynthesis, glutamate => proline (module M00015, complete in this genome)
(1) L-Glutamate => L-Glutamyl 5-phosphate. ATP + L-Glutamate <=> ADP + L-Glutamyl 5-phosphate (R00239, EC 2.7.2.11). Catalysed by glutamate 5-kinase: Sked_11430.
(2) L-Glutamyl 5-phosphate => L-Glutamate 5-semialdehyde. L-Glutamate 5-semialdehyde + Orthophosphate + NADP+ <=> L-Glutamyl 5-phosphate + NADPH + H+ (R03313, EC 1.2.1.41). Catalysed by glutamate-5-semialdehyde dehydrogenase: Sked_11440.
(3) L-Glutamate 5-semialdehyde => (S)-1-Pyrroline-5-carboxylate. L-Glutamate 5-semialdehyde <=> (S)-1-Pyrroline-5-carboxylate + H2O (R03314). Non-enzymatic.
(4) (S)-1-Pyrroline-5-carboxylate => L-Proline. L-Proline + NADP+ <=> (S)-1-Pyrroline-5-carboxylate + NADPH + H+ (R01251, EC 1.5.1.2). Catalysed by pyrroline-5-carboxylate reductase: Sked_23950.

Arginine biosynthesis, ornithine => arginine (module M00844, complete in this genome)
(1) Carbamoyl phosphate + L-Ornithine => L-Citrulline. Carbamoyl phosphate + L-Ornithine <=> Orthophosphate + L-Citrulline (R01398, EC 2.1.3.3). Catalysed by ornithine carbamoyltransferase: Sked_22290.
(2) L-Citrulline + L-Aspartate => N-(L-Arginino)succinate. ATP + L-Citrulline + L-Aspartate <=> AMP + Diphosphate + N-(L-Arginino)succinate (R01954, EC 6.3.4.5). Catalysed by argininosuccinate synthase: Sked_22270.
(3) N-(L-Arginino)succinate => L-Arginine + Fumarate. N-(L-Arginino)succinate <=> Fumarate + L-Arginine (R01086, EC 4.3.2.1). Catalysed by argininosuccinate lyase: Sked_22260.

Cysteine biosynthesis, serine => cysteine (module M00021, complete in this genome)
(1) L-Serine => O-Acetyl-L-serine. L-Serine + Acetyl-CoA <=> O-Acetyl-L-serine + CoA (R00586, EC 2.3.1.30). Catalysed by serine O-acetyltransferase: Sked_24440.
(2) O-Acetyl-L-serine + Hydrogen sulfide => L-Cysteine. O-Acetyl-L-serine + Hydrogen sulfide <=> L-Cysteine + Acetate (R00897, EC 2.5.1.47). Catalysed by cysteine synthase: Sked_06040, Sked_24430.

Methionine biosynthesis, aspartate => homoserine => methionine (module M00017, partly present)
(1) L-Aspartate => 4-Phospho-L-aspartate. Reaction R00480 (Sked_04740), as in step 1 of module M00016.
(2) 4-Phospho-L-aspartate => L-Aspartate 4-semialdehyde. Reaction R02291 (Sked_04750), as in step 2 of module M00016.
(3) L-Aspartate 4-semialdehyde => L-Homoserine. Reaction R01773 (Sked_09870), as in step 3 of module M00018. Alternatively: Reaction R01775 (Sked_09870), as in step 3 of module M00018.
(4) L-Homoserine => O-Succinyl-L-homoserine. Succinyl-CoA + L-Homoserine <=> CoA + O-Succinyl-L-homoserine (R01777, EC 2.3.1.46). Catalysed by homoserine O-acetyltransferase/O-succinyltransferase: Sked_32170.
(5) O-Succinyl-L-homoserine => L-Cystathionine. O-Succinyl-L-homoserine + L-Cysteine <=> L-Cystathionine + Succinate (R03260, EC 2.5.1.48). Catalysed by cystathionine gamma-synthase: Sked_11150.
(6) From the product of step 3: L-Homoserine => O-Phospho-L-homoserine. Reaction R01771 (Sked_09890), as in step 4 of module M00018.
(7) O-Phospho-L-homoserine => L-Cystathionine. Reaction R13363. No gene is listed for this step.
(8) L-Cystathionine => L-Homocysteine. Reaction R01286. No gene is listed for this step.
(9) L-Homocysteine => L-Methionine. 5-Methyltetrahydrofolate + L-Homocysteine <=> Tetrahydrofolate + L-Methionine (R00946, EC 2.1.1.13). Catalysed by 5-methyltetrahydrofolate--homocysteine methyltransferase: Sked_16010. Alternatively: 5-Methyltetrahydropteroyltri-L-glutamate + L-Homocysteine <=> Tetrahydropteroyltri-L-glutamate + L-Methionine (R04405, EC 2.1.1.14). Catalysed by 5-methyltetrahydropteroyltriglutamate--homocysteine methyltransferase: Sked_00580, Sked_37200.

Shikimate pathway, phosphoenolpyruvate + erythrose-4P => chorismate (module M00022, partly present)
(1) Phosphoenolpyruvate + D-Erythrose 4-phosphate => 2-Dehydro-3-deoxy-D-arabino-heptonate 7-phosphate. Phosphoenolpyruvate + D-Erythrose 4-phosphate + H2O <=> 2-Dehydro-3-deoxy-D-arabino-heptonate 7-phosphate + Orthophosphate (R01826, EC 2.5.1.54). Catalysed by 3-deoxy-7-phosphoheptulonate synthase: Sked_04790, Sked_15810.
(2) 2-Dehydro-3-deoxy-D-arabino-heptonate 7-phosphate => 3-Dehydroquinate. 2-Dehydro-3-deoxy-D-arabino-heptonate 7-phosphate <=> 3-Dehydroquinate + Orthophosphate (R03083, EC 4.2.3.4). Catalysed by 3-dehydroquinate synthase: Sked_17870.
(3) 3-Dehydroquinate => 3-Dehydroshikimate. 3-Dehydroquinate <=> 3-Dehydroshikimate + H2O (R03084, EC 4.2.1.10). Catalysed by 3-dehydroquinate dehydratase II: Sked_17900.
(4) 3-Dehydroshikimate => Shikimate. Reaction R02413. No gene is listed for this step.
(5) Shikimate => Shikimate 3-phosphate. ATP + Shikimate <=> ADP + Shikimate 3-phosphate (R02412, EC 2.7.1.71). Catalysed by shikimate kinase: Sked_17860.
(6) Shikimate 3-phosphate => 5-O-(1-Carboxyvinyl)-3-phosphoshikimate. Phosphoenolpyruvate + Shikimate 3-phosphate <=> Orthophosphate + 5-O-(1-Carboxyvinyl)-3-phosphoshikimate (R03460, EC 2.5.1.19). Catalysed by 3-phosphoshikimate 1-carboxyvinyltransferase: Sked_09470.
(7) 5-O-(1-Carboxyvinyl)-3-phosphoshikimate => Chorismate. 5-O-(1-Carboxyvinyl)-3-phosphoshikimate <=> Chorismate + Orthophosphate (R01714, EC 4.2.3.5). Catalysed by chorismate synthase: Sked_17850.

Tryptophan biosynthesis, chorismate => tryptophan (module M00023, partly present)
(1) Chorismate => Anthranilate. Chorismate + Ammonia <=> Anthranilate + Pyruvate + H2O (R00985, EC 4.1.3.27). Catalysed by anthranilate synthase component I: Sked_20780. Alternatively: Chorismate + L-Glutamine <=> Anthranilate + Pyruvate + L-Glutamate (R00986, EC 4.1.3.27). Catalysed by anthranilate synthase component I: Sked_20780.
(2) Anthranilate => N-(5-Phospho-D-ribosyl)anthranilate. N-(5-Phospho-D-ribosyl)anthranilate + Diphosphate <=> Anthranilate + 5-Phospho-alpha-D-ribose 1-diphosphate (R01073, EC 2.4.2.18). Catalysed by anthranilate phosphoribosyltransferase: Sked_15730.
(3) N-(5-Phospho-D-ribosyl)anthranilate <=> 1-(2-Carboxyphenylamino)-1-deoxy-D-ribulose 5-phosphate (R03509, EC 5.3.1.24). Catalysed by phosphoribosyl isomerase A: Sked_22510.
(4) 1-(2-Carboxyphenylamino)-1-deoxy-D-ribulose 5-phosphate => Indoleglycerol phosphate. 1-(2-Carboxyphenylamino)-1-deoxy-D-ribulose 5-phosphate <=> Indoleglycerol phosphate + CO2 + H2O (R03508, EC 4.1.1.48). Catalysed by indole-3-glycerol phosphate synthase: Sked_20750.
(5) Indoleglycerol phosphate => L-Tryptophan. L-Serine + Indoleglycerol phosphate <=> L-Tryptophan + D-Glyceraldehyde 3-phosphate + H2O (R02722, EC 4.2.1.20). Catalysed by tryptophan synthase alpha chain: Sked_20730; tryptophan synthase beta chain: Sked_20740.

Phenylalanine biosynthesis, chorismate => phenylpyruvate => phenylalanine (module M00024, partly present)
(1) Chorismate <=> Prephenate (R01715, EC 5.4.99.5). Catalysed by chorismate mutase: Sked_24350; chorismate mutase: Sked_19870.
(2) Prephenate => Phenylpyruvate. Prephenate <=> Phenylpyruvate + H2O + CO2 (R01373, EC 4.2.1.51). Catalysed by prephenate dehydratase: Sked_26040.
(3) Phenylpyruvate => L-Phenylalanine. L-Phenylalanine + 2-Oxoglutarate <=> Phenylpyruvate + L-Glutamate (R00694, EC 2.6.1.9). Catalysed by histidinol-phosphate aminotransferase: Sked_22550, Sked_35930.

Tyrosine biosynthesis, chorismate => HPP => tyrosine (module M00025, partly present)
(1) Chorismate => Prephenate. Reaction R01715 (Sked_24350, Sked_19870), as in step 1 of module M00024.
(2) Prephenate => 3-(4-Hydroxyphenyl)pyruvate. Prephenate + NAD+ <=> 3-(4-Hydroxyphenyl)pyruvate + CO2 + NADH + H+ (R01728, EC 1.3.1.12). Catalysed by prephenate dehydrogenase: Sked_26030.
(3) 3-(4-Hydroxyphenyl)pyruvate => L-Tyrosine. L-Tyrosine + 2-Oxoglutarate <=> 3-(4-Hydroxyphenyl)pyruvate + L-Glutamate (R00734, EC 2.6.1.9). Catalysed by histidinol-phosphate aminotransferase: Sked_22550, Sked_35930.

Isoleucine biosynthesis, pyruvate => 2-oxobutanoate (module M00535, partly present)
(1) Pyruvate => (R)-2-Methylmalate. Reaction R07399. No gene is listed for this step.
(2) (R)-2-Methylmalate => 2-Methylmaleate. (R)-2-Methylmalate <=> 2-Methylmaleate + H2O (R03896, EC 4.2.1.35). Catalysed by 3-isopropylmalate/(R)-2-methylmalate dehydratase large subunit: Sked_11100; 3-isopropylmalate/(R)-2-methylmalate dehydratase small subunit: Sked_11110.
(3) 2-Methylmaleate => D-erythro-3-Methylmalate. 2-Methylmaleate + H2O <=> D-erythro-3-Methylmalate (R03898, EC 4.2.1.35). Catalysed by 3-isopropylmalate/(R)-2-methylmalate dehydratase large subunit: Sked_11100; 3-isopropylmalate/(R)-2-methylmalate dehydratase small subunit: Sked_11110.
(4) D-erythro-3-Methylmalate => 2-Oxobutanoate. 2-Oxobutanoate + CO2 + NADH + H+ <=> D-erythro-3-Methylmalate + NAD+ (R00994, EC 1.1.1.85). Catalysed by 3-isopropylmalate dehydrogenase: Sked_10780.

Formaldehyde assimilation, ribulose monophosphate pathway (module M00345, partly present)
(1) D-Ribulose 5-phosphate + Formaldehyde <=> D-arabino-Hex-3-ulose 6-phosphate. Reaction R05338. No gene is listed for this step.
(2) D-arabino-Hex-3-ulose 6-phosphate <=> D-Fructose 6-phosphate. Reaction R05339. No gene is listed for this step.
(3) D-Fructose 6-phosphate <=> D-Fructose 1,6-bisphosphate. ATP + D-Fructose 6-phosphate <=> ADP + D-Fructose 1,6-bisphosphate (R00756, EC 2.7.1.11). Catalysed by ATP-dependent phosphofructokinase / diphosphate-dependent phosphofructokinase: Sked_20200.
(4) D-Fructose 1,6-bisphosphate <=> D-Glyceraldehyde 3-phosphate. D-Fructose 1,6-bisphosphate <=> Glycerone phosphate + D-Glyceraldehyde 3-phosphate (R01068, EC 4.1.2.13). Catalysed by fructose-bisphosphate aldolase, class II: Sked_01940, Sked_02960, Sked_35240.

Further reactions
L-Threonine => 2-Oxobutanoate. L-Threonine <=> 2-Oxobutanoate + Ammonia (R00996, EC 4.3.1.19). Catalysed by threonine dehydratase: Sked_08200.
L-Methionine => S-Adenosyl-L-methionine. Orthophosphate + Diphosphate + S-Adenosyl-L-methionine <=> ATP + L-Methionine + H2O (R00177, EC 2.5.1.6). Catalysed by S-adenosylmethionine synthetase: Sked_18060.
L-Arogenate => L-Phenylalanine. L-Arogenate <=> L-Phenylalanine + H2O + CO2 (R00691, EC 4.2.1.51). Catalysed by prephenate dehydratase: Sked_26040.
D-Ribose 5-phosphate => 5-Phospho-alpha-D-ribose 1-diphosphate. ATP + D-Ribose 5-phosphate <=> AMP + 5-Phospho-alpha-D-ribose 1-diphosphate (R01049, EC 2.7.6.1). Catalysed by ribose-phosphate pyrophosphokinase: Sked_30170.
Pyruvate => Oxaloacetate. ATP + Pyruvate + HCO3- <=> ADP + Orthophosphate + Oxaloacetate (R00344, EC 6.4.1.1). Catalysed by pyruvate carboxylase: Sked_18300.
3-Methyl-2-oxobutanoic acid => alpha-Isopropylmalate. alpha-Isopropylmalate + CoA <=> Acetyl-CoA + 3-Methyl-2-oxobutanoic acid + H2O (R01213, EC 2.3.3.13). Catalysed by 2-isopropylmalate synthase: Sked_10800, Sked_13540.
alpha-Isopropylmalate => (2R,3S)-3-Isopropylmalate. (2R,3S)-3-Isopropylmalate <=> alpha-Isopropylmalate (R10170, EC 4.2.1.33). Catalysed by 3-isopropylmalate/(R)-2-methylmalate dehydratase large subunit: Sked_11100; 3-isopropylmalate/(R)-2-methylmalate dehydratase small subunit: Sked_11110.
(2R,3S)-3-Isopropylmalate => 4-Methyl-2-oxopentanoate. (2R,3S)-3-Isopropylmalate + NAD+ <=> 4-Methyl-2-oxopentanoate + CO2 + NADH + H+ (R10052, EC 1.1.1.85). Catalysed by 3-isopropylmalate dehydrogenase: Sked_10780.
L-Aspartate => L-Asparagine. ATP + L-Aspartate + L-Glutamine + H2O <=> AMP + Diphosphate + L-Asparagine + L-Glutamate (R00578, EC 6.3.5.4). Catalysed by asparagine synthase (glutamine-hydrolysing): Sked_14520.
L-Glutamate => L-Glutamine. ATP + L-Glutamate + Ammonia <=> ADP + Orthophosphate + L-Glutamine (R00253, EC 6.3.1.2). Catalysed by glutamine synthetase: Sked_13790, Sked_15270, Sked_15370.
L-Glutamine => L-Glutamate. 2 L-Glutamate + NADP+ <=> L-Glutamine + 2-Oxoglutarate + NADPH + H+ (R00114, EC 1.4.1.13). Catalysed by glutamate synthase (NADPH) large chain: Sked_20710; glutamate synthase (NADPH) small chain: Sked_20700.
L-Threonine <=> Glycine. L-Threonine <=> Glycine + Acetaldehyde (R00751, EC 4.1.2.48). Catalysed by threonine aldolase: Sked_30040.
Glycine <=> L-Serine. 5,10-Methylenetetrahydrofolate + Glycine + H2O <=> Tetrahydrofolate + L-Serine (R00945, EC 2.1.2.1). Catalysed by glycine hydroxymethyltransferase: Sked_27940.
L-Serine => Pyruvate. L-Serine <=> Pyruvate + Ammonia (R00220, EC 4.3.1.17, 4.3.1.19). Catalysed by L-serine dehydratase: Sked_33270; threonine dehydratase: Sked_08200.
(S)-1-Pyrroline-5-carboxylate => L-Proline. L-Proline + NAD+ <=> (S)-1-Pyrroline-5-carboxylate + NADH + H+ (R01248, EC 1.5.1.2). Catalysed by pyrroline-5-carboxylate reductase: Sked_23950.
O-Phospho-L-serine => L-Cysteine. O-Phospho-L-serine + Hydrogen sulfide <=> L-Cysteine + Orthophosphate (R07274, EC 2.5.1.47). Catalysed by cysteine synthase: Sked_06040, Sked_24430.
L-Histidinol => L-Histidine. L-Histidinol + 2 NAD+ + H2O <=> L-Histidine + 2 NADH + 2 H+ (R01158, EC 1.1.1.23). Catalysed by histidinol dehydrogenase: Sked_22650.
L-Leucine <=> 4-Methyl-2-oxopentanoate. L-Leucine + 2-Oxoglutarate <=> 4-Methyl-2-oxopentanoate + L-Glutamate (R01090, EC 2.6.1.42). Catalysed by branched-chain amino acid aminotransferase: Sked_10790, Sked_16800.

Modules complete in this genome
Valine/isoleucine biosynthesis, pyruvate => valine / 2-oxobutanoate => isoleucine (M00019)
Serine biosynthesis, glycerate-3P => serine (M00020)
Cysteine biosynthesis, serine => cysteine (M00021)
Histidine biosynthesis, PRPP => histidine (M00026)
Ornithine biosynthesis, glutamate => ornithine (M00028)
Citrate cycle, first carbon oxidation, oxaloacetate => 2-oxoglutarate (M00010)
Glycolysis, core module involving three-carbon compounds (M00002)
PRPP biosynthesis, ribose-5P => PRPP (M00005)
Pentose phosphate pathway, non-oxidative phase, fructose-6P => ribose-5P (M00007)
Proline biosynthesis, glutamate => proline (M00015)
Lysine biosynthesis, succinyl-DAP pathway, aspartate => lysine (M00016)
Threonine biosynthesis, aspartate => homoserine => threonine (M00018)
Isoleucine biosynthesis, threonine => 2-oxobutanoate => isoleucine (M00570)
Leucine biosynthesis, 2-oxoisovalerate => 2-oxoisocaproate (M00432)
Arginine biosynthesis, ornithine => arginine (M00844)
